A KEGG organism pathway
Organism: Rhodoferax sp. AJA081-3 (Prokaryotes > Bacteria > Betaproteobacteria > Rhodoferax)
Genes are placed on KEGG's reference pathway by orthology. The organism may not use every step.

Reaction sequence 1:
1) Sedoheptulose 7-phosphate <=> D-glycero-beta-D-manno-Heptose 7-phosphate (R05645, EC 5.3.1.28). Catalysed by D-sedoheptulose 7-phosphate isomerase: HZ993_06580.
2) D-glycero-beta-D-manno-Heptose 7-phosphate => D-glycero-beta-D-manno-Heptose 1,7-bisphosphate. ATP + D-glycero-beta-D-manno-Heptose 7-phosphate <=> ADP + D-glycero-beta-D-manno-Heptose 1,7-bisphosphate (R05646, EC 2.7.1.167). Catalysed by D-glycero-beta-D-manno-heptose-7-phosphate kinase: rfaE1 (HZ993_07645).
3) D-glycero-beta-D-manno-Heptose 1,7-bisphosphate => D-glycero-beta-D-manno-Heptose 1-phosphate. D-glycero-beta-D-manno-Heptose 1,7-bisphosphate + H2O <=> D-glycero-beta-D-manno-Heptose 1-phosphate + Orthophosphate (R05647, EC 3.1.3.82). Catalysed by D-glycero-D-manno-heptose 1,7-bisphosphate phosphatase: gmhB (HZ993_10635).
4) D-glycero-beta-D-manno-Heptose 1-phosphate => ADP-D-glycero-beta-D-manno-heptose. ATP + D-glycero-beta-D-manno-Heptose 1-phosphate <=> Diphosphate + ADP-D-glycero-beta-D-manno-heptose (R05644, EC 2.7.7.70). Catalysed by D-glycero-beta-D-manno-heptose 1-phosphate adenylyltransferase: HZ993_15835.
5) ADP-D-glycero-beta-D-manno-heptose <=> ADP-L-glycero-beta-D-manno-heptose (R05176, EC 5.1.3.20). Catalysed by ADP-L-glycero-D-manno-heptose 6-epimerase: rfaD (HZ993_07650).

Reaction sequence 2:
1) D-Ribulose 5-phosphate <=> D-Arabinose 5-phosphate. D-Arabinose 5-phosphate <=> D-Ribulose 5-phosphate (R01530, EC 5.3.1.13). Catalysed by arabinose-5-phosphate isomerase: HZ993_14770.
2) D-Arabinose 5-phosphate => 3-Deoxy-D-manno-octulosonate 8-phosphate. 3-Deoxy-D-manno-octulosonate 8-phosphate + Orthophosphate <=> Phosphoenolpyruvate + D-Arabinose 5-phosphate + H2O (R03254, EC 2.5.1.55). Catalysed by 2-dehydro-3-deoxyphosphooctonate aldolase (KDO 8-P synthase): kdsA (HZ993_07080).
3) 3-Deoxy-D-manno-octulosonate 8-phosphate => 3-Deoxy-D-manno-octulosonate. 3-Deoxy-D-manno-octulosonate 8-phosphate + H2O <=> 3-Deoxy-D-manno-octulosonate + Orthophosphate (R03350, EC 3.1.3.45). Catalysed by 3-deoxy-D-manno-octulosonate 8-phosphate phosphatase (KDO 8-P phosphatase): HZ993_14765.
4) 3-Deoxy-D-manno-octulosonate => CMP-3-deoxy-D-manno-octulosonate. CTP + 3-Deoxy-D-manno-octulosonate <=> Diphosphate + CMP-3-deoxy-D-manno-octulosonate (R03351, EC 2.7.7.38). Catalysed by 3-deoxy-manno-octulosonate cytidylyltransferase (CMP-KDO synthetase): kdsB (HZ993_05710).

Reaction sequence 3:
1) D-Glucose 1-phosphate => dTDP-glucose. dTTP + D-Glucose 1-phosphate <=> Diphosphate + dTDP-glucose (R02328, EC 2.7.7.24). Catalysed by glucose-1-phosphate thymidylyltransferase: rfbA (HZ993_22790).
2) dTDP-glucose => dTDP-4-oxo-6-deoxy-D-glucose. dTDP-glucose <=> dTDP-4-oxo-6-deoxy-D-glucose + H2O (R06513, EC 4.2.1.46). Catalysed by dTDP-glucose 4,6-dehydratase: rfbB (HZ993_22780).
3) dTDP-4-oxo-6-deoxy-D-glucose <=> dTDP-4-dehydro-beta-L-rhamnose (R06514, EC 5.1.3.13). Catalysed by dTDP-4-dehydrorhamnose 3,5-epimerase: rfbC (HZ993_22795).
4) dTDP-4-dehydro-beta-L-rhamnose => dTDP-L-rhamnose. dTDP-L-rhamnose + NADP+ <=> dTDP-4-dehydro-beta-L-rhamnose + NADPH + H+ (R02777, EC 1.1.1.133). Catalysed by dTDP-4-dehydrorhamnose reductase: HZ993_09935, rfbD (HZ993_22785).

Reaction sequence 4 (genes listed for only part of it):
1) D-Glucose 1-phosphate <=> CDP-glucose. CTP + D-Glucose 1-phosphate <=> Diphosphate + CDP-glucose (R00956, EC 2.7.7.33). Catalysed by glucose-1-phosphate cytidylyltransferase: rfbF (HZ993_10835).
2) CDP-glucose => CDP-4-dehydro-6-deoxy-D-glucose. CDP-glucose <=> CDP-4-dehydro-6-deoxy-D-glucose + H2O (R02426, EC 4.2.1.45). Catalysed by CDP-glucose 4,6-dehydratase: rfbG (HZ993_10840).
3) CDP-4-dehydro-6-deoxy-D-glucose => CDP-4-dehydro-3,6-dideoxy-D-glucose. CDP-4-dehydro-3,6-dideoxy-D-glucose + NAD+ + H2O <=> CDP-4-dehydro-6-deoxy-D-glucose + NADH + H+ (R03391, EC 1.17.1.1). Catalysed by CDP-4-dehydro-6-deoxyglucose reductase, E3: HZ993_22760; CDP-4-dehydro-6-deoxyglucose reductase, E1: rfbH (HZ993_10845). Alternatively: CDP-4-dehydro-3,6-dideoxy-D-glucose + NADP+ + H2O <=> CDP-4-dehydro-6-deoxy-D-glucose + NADPH + H+ (R03392, EC 1.17.1.1). Catalysed by CDP-4-dehydro-6-deoxyglucose reductase, E3: HZ993_22760; CDP-4-dehydro-6-deoxyglucose reductase, E1: rfbH.
4) CDP-4-dehydro-3,6-dideoxy-D-glucose => CDP-3,6-dideoxy-D-glucose. Reaction R04265. No gene is listed for this step.
5) CDP-3,6-dideoxy-D-glucose <=> CDP-3,6-dideoxy-D-mannose. Reaction R04266. No gene is listed for this step.

Reaction sequence 5 (genes listed for only part of it):
1) Sedoheptulose 7-phosphate <=> D-glycero-alpha-D-manno-Heptose 7-phosphate (R09769, EC 5.3.1.28). Catalysed by D-sedoheptulose 7-phosphate isomerase: HZ993_06580.
2) D-glycero-alpha-D-manno-Heptose 7-phosphate => D-glycero-alpha-D-manno-Heptose 1,7-bisphosphate. Reaction R09770. No gene is listed for this step.
3) D-glycero-alpha-D-manno-Heptose 1,7-bisphosphate => D-glycero-alpha-D-manno-Heptose 1-phosphate. D-glycero-alpha-D-manno-Heptose 1,7-bisphosphate + H2O <=> D-glycero-alpha-D-manno-Heptose 1-phosphate + Orthophosphate (R09771, EC 3.1.3.83). Catalysed by D-glycero-D-manno-heptose 1,7-bisphosphate phosphatase: gmhB.
4) D-glycero-alpha-D-manno-Heptose 1-phosphate => GDP-D-glycero-alpha-D-manno-heptose. Reaction R09772. No gene is listed for this step.

Further reactions:
UDP-glucose => UDP-glucuronate. UDP-glucose + H2O + 2 NAD+ <=> UDP-glucuronate + 2 NADH + 2 H+ (R00286, EC 1.1.1.22). Catalysed by UDPglucose 6-dehydrogenase: HZ993_16275.
dTDP-4-oxo-6-deoxy-D-glucose => dTDP-4-amino-4,6-dideoxy-D-glucose. dTDP-4-amino-4,6-dideoxy-D-glucose + 2-Oxoglutarate <=> dTDP-4-oxo-6-deoxy-D-glucose + L-Glutamate (R02773, EC 2.6.1.33). Catalysed by dTDP-4-amino-4,6-dideoxy-D-glucose transaminase: HZ993_12150.
D-Mannose 1-phosphate <=> GDP-mannose. GTP + D-Mannose 1-phosphate <=> Diphosphate + GDP-mannose (R00885, EC 2.7.7.13). Catalysed by mannose-1-phosphate guanylyltransferase / mannose-6-phosphate isomerase: HZ993_21095.
D-Glucose 1-phosphate <=> UDP-glucose. UTP + D-Glucose 1-phosphate <=> Diphosphate + UDP-glucose (R00289, EC 2.7.7.9). Catalysed by UTP---glucose-1-phosphate uridylyltransferase: HZ993_16310.
N-Acetyl-alpha-D-glucosamine 1-phosphate => UDP-N-acetyl-alpha-D-glucosamine. UTP + N-Acetyl-alpha-D-glucosamine 1-phosphate <=> Diphosphate + UDP-N-acetyl-alpha-D-glucosamine (R00416, EC 2.7.7.23). Catalysed by bifunctional UDP-N-acetylglucosamine pyrophosphorylase / glucosamine-1-phosphate N-acetyltransferase: glmU (HZ993_09960).

The pathway described above: O-Antigen nucleotide sugar biosynthesis - Rhodoferax sp. AJA081-3
KEGG pathway rhoa00541
Class: Metabolism > Glycan biosynthesis and metabolism

Modules complete in this genome:
CMP-KDO biosynthesis, ribulose-5P => CMP-KDO (M00063)
ADP-LDmanHep biosynthesis, sedoheptulose-7P => ADP-LDmanHep (M00064)
dTDP-L-Rha biosynthesis, Glc-1P => dTDP-L-Rha (M00793)
